One subsystem of L_lactis_310 (DriesClose/Validation-PaRMMoSaHN), a genome-scale metabolic model of an organism or community that the file does not name: 7 reactions and 1 gene.

1. Acetamide amidohydrolase, EC 3.5.1.4
   H2O + Acetamide → NH3 + Acetate  (cytosol)
   Genes: MAHDIM_01415
   KEGG R00321; MetaNetX MNXR95815

2. 2-phenylacetamide amidohydrolase, EC 3.5.1.4
   H2O + H+ + 2-Phenylacetamide → NH3 + PACT  (cytosol)
   Genes: MAHDIM_01415
   KEGG R02540; MetaNetX MNXR95813

3. Indole-3-acetamide amidohydrolase, EC 3.5.1.4
   H2O + Indole-3-acetamide → NH3 + Indoleacetate  (cytosol)
   Genes: MAHDIM_01415
   KEGG R03096; MetaNetX MNXR95814

4. 4-Guanidinobutanamide amidohydrolase, EC 3.5.1.4
   H2O + 4-Guanidinobutanamide → NH3 + 4-Guanidinobutanoate  (cytosol)
   Genes: MAHDIM_01415
   KEGG R03180; MetaNetX MNXR95812

5. AMID5, EC 3.5.1.4
   H2O + Acrylamide → NH3 + Acrylate  (cytosol)
   Genes: MAHDIM_01415
   KEGG R05551; MetaNetX MNXR95816

6. Acylamide aminohydrolase, EC 3.5.1.4
   H2O + Benzamide → NH3 + Benzoate  (cytosol)
   Genes: MAHDIM_01415
   KEGG R05590; MetaNetX MNXR109702

7. Monocarboxylic acid amide amidohydrolase, EC 3.5.1.4
   H2O + Monocarboxylic acid amide → NH3 + Carboxylic acid  (cytosol)
   Genes: MAHDIM_01415
   KEGG R03909; MetaNetX MNXR108518

Subsystem: acrylonitrile degradation I